A KEGG organism pathway
Organism: Bartonella sp. WD16.2 (Prokaryotes > Bacteria > Alphaproteobacteria > Bartonella)
Projected from a reference pathway through KEGG orthologs, so not all of it need apply to this organism.

Reactions:
  UDP-N-acetyl-alpha-D-glucosamine => UDP-N-acetyl-3-(1-carboxyvinyl)-D-glucosamine. Phosphoenolpyruvate + UDP-N-acetyl-alpha-D-glucosamine <=> UDP-N-acetyl-3-(1-carboxyvinyl)-D-glucosamine + Orthophosphate (R00660, EC 2.5.1.7). Catalysed by UDP-N-acetylglucosamine 1-carboxyvinyltransferase: BWD162_012910.
  UDP-N-acetyl-3-(1-carboxyvinyl)-D-glucosamine => UDP-N-acetylmuramate. UDP-N-acetylmuramate + NAD+ <=> UDP-N-acetyl-3-(1-carboxyvinyl)-D-glucosamine + NADH + H+ (R03191, EC 1.3.1.98). Catalysed by UDP-N-acetylmuramate dehydrogenase: BWD162_009190.
  UDP-N-acetylmuramate => UDP-N-acetylmuramoyl-L-alanine. ATP + UDP-N-acetylmuramate + L-Alanine <=> ADP + Orthophosphate + UDP-N-acetylmuramoyl-L-alanine (R03193, EC 6.3.2.8). Catalysed by UDP-N-acetylmuramate--alanine ligase: BWD162_009200.
  UDP-N-acetylmuramoyl-L-alanine => UDP-N-acetylmuramoyl-L-alanyl-D-glutamate. ATP + UDP-N-acetylmuramoyl-L-alanine + D-Glutamate <=> ADP + Orthophosphate + UDP-N-acetylmuramoyl-L-alanyl-D-glutamate (R02783, EC 6.3.2.9). Catalysed by UDP-N-acetylmuramoylalanine--D-glutamate ligase: BWD162_009230.
  UDP-N-acetylmuramoyl-L-alanyl-gamma-D-glutamyl-L-lysine + D-Alanyl-D-alanine => UDPMurNAc(oyl-L-Ala-D-gamma-Glu-L-Lys-D-Ala-D-Ala). ATP + UDP-N-acetylmuramoyl-L-alanyl-gamma-D-glutamyl-L-lysine + D-Alanyl-D-alanine <=> ADP + Orthophosphate + UDPMurNAc(oyl-L-Ala-D-gamma-Glu-L-Lys-D-Ala-D-Ala) (R04573, EC 6.3.2.10). Catalysed by UDP-N-acetylmuramoyl-tripeptide--D-alanyl-D-alanine ligase: BWD162_009250.
  UDPMurNAc(oyl-L-Ala-D-gamma-Glu-L-Lys-D-Ala-D-Ala) + di-trans,poly-cis-Undecaprenyl phosphate => MurAc(oyl-L-Ala-D-gamma-Glu-L-Lys-D-Ala-D-Ala)-diphospho-undecaprenol. UDPMurNAc(oyl-L-Ala-D-gamma-Glu-L-Lys-D-Ala-D-Ala) + di-trans,poly-cis-Undecaprenyl phosphate <=> UMP + MurAc(oyl-L-Ala-D-gamma-Glu-L-Lys-D-Ala-D-Ala)-diphospho-undecaprenol (R05629, EC 2.7.8.13). Catalysed by phospho-N-acetylmuramoyl-pentapeptide-transferase: BWD162_009240.
  MurAc(oyl-L-Ala-D-gamma-Glu-L-Lys-D-Ala-D-Ala)-diphospho-undecaprenol => Undecaprenyl-diphospho-N-acetylmuramoyl-(N-acetylglucosamine)-L-alanyl-gamma-D-glutamyl-L-lysyl-D-alanyl-D-alanine. MurAc(oyl-L-Ala-D-gamma-Glu-L-Lys-D-Ala-D-Ala)-diphospho-undecaprenol + UDP-N-acetyl-alpha-D-glucosamine <=> Undecaprenyl-diphospho-N-acetylmuramoyl-(N-acetylglucosamine)-L-alanyl-gamma-D-glutamyl-L-lysyl-D-alanyl-D-alanine + UDP (R05662, EC 2.4.1.227). Catalysed by UDP-N-acetylglucosamine--N-acetylmuramyl-(pentapeptide) pyrophosphoryl-undecaprenol N-acetylglucosamine transferase: BWD162_009210.
  UDP-N-acetylmuramoyl-L-alanyl-D-glutamate => UDP-N-acetylmuramoyl-L-alanyl-gamma-D-glutamyl-meso-2,6-diaminopimelate. ATP + UDP-N-acetylmuramoyl-L-alanyl-D-glutamate + meso-2,6-Diaminoheptanedioate <=> ADP + Orthophosphate + UDP-N-acetylmuramoyl-L-alanyl-gamma-D-glutamyl-meso-2,6-diaminopimelate (R02788, EC 6.3.2.13). Catalysed by UDP-N-acetylmuramoyl-L-alanyl-D-glutamate--2,6-diaminopimelate ligase: BWD162_009260.
  UDP-N-acetylmuramoyl-L-alanyl-gamma-D-glutamyl-meso-2,6-diaminopimelate + D-Alanyl-D-alanine => UDP-N-acetylmuramoyl-L-alanyl-D-glutamyl-6-carboxy-L-lysyl-D-alanyl-D-alanine. ATP + UDP-N-acetylmuramoyl-L-alanyl-gamma-D-glutamyl-meso-2,6-diaminopimelate + D-Alanyl-D-alanine <=> ADP + Orthophosphate + UDP-N-acetylmuramoyl-L-alanyl-D-glutamyl-6-carboxy-L-lysyl-D-alanyl-D-alanine (R04617, EC 6.3.2.10). Catalysed by UDP-N-acetylmuramoyl-tripeptide--D-alanyl-D-alanine ligase: BWD162_009250.
  UDP-N-acetylmuramoyl-L-alanyl-D-glutamyl-6-carboxy-L-lysyl-D-alanyl-D-alanine + di-trans,poly-cis-Undecaprenyl phosphate => Undecaprenyl-diphospho-N-acetylmuramoyl-L-alanyl-D-glutamyl-meso-2,6-diaminopimeloyl-D-alanyl-D-alanine. UDP-N-acetylmuramoyl-L-alanyl-D-glutamyl-6-carboxy-L-lysyl-D-alanyl-D-alanine + di-trans,poly-cis-Undecaprenyl phosphate <=> UMP + Undecaprenyl-diphospho-N-acetylmuramoyl-L-alanyl-D-glutamyl-meso-2,6-diaminopimeloyl-D-alanyl-D-alanine (R05630, EC 2.7.8.13). Catalysed by phospho-N-acetylmuramoyl-pentapeptide-transferase: BWD162_009240.
  Undecaprenyl-diphospho-N-acetylmuramoyl-L-alanyl-D-glutamyl-meso-2,6-diaminopimeloyl-D-alanyl-D-alanine => Undecaprenyl-diphospho-N-acetylmuramoyl-(N-acetylglucosamine)-L-alanyl-D-glutamyl-meso-2,6-diaminopimeloyl-D-alanyl-D-alanine. Undecaprenyl-diphospho-N-acetylmuramoyl-L-alanyl-D-glutamyl-meso-2,6-diaminopimeloyl-D-alanyl-D-alanine + UDP-N-acetyl-alpha-D-glucosamine <=> Undecaprenyl-diphospho-N-acetylmuramoyl-(N-acetylglucosamine)-L-alanyl-D-glutamyl-meso-2,6-diaminopimeloyl-D-alanyl-D-alanine + UDP (R05032, EC 2.4.1.227). Catalysed by UDP-N-acetylglucosamine--N-acetylmuramyl-(pentapeptide) pyrophosphoryl-undecaprenol N-acetylglucosamine transferase: BWD162_009210.
  UDP-N-acetyl-3-(1-carboxyvinyl)-D-glucosamine => UDP-N-acetylmuramate. UDP-N-acetylmuramate + NADP+ <=> UDP-N-acetyl-3-(1-carboxyvinyl)-D-glucosamine + NADPH + H+ (R03192, EC 1.3.1.98). Catalysed by UDP-N-acetylmuramate dehydrogenase: BWD162_009190.
  D-Alanine <=> D-Alanyl-D-alanine. ATP + 2 D-Alanine <=> ADP + Orthophosphate + D-Alanyl-D-alanine (R01150, EC 6.3.2.4). Catalysed by D-alanine-D-alanine ligase: BWD162_009180.
  di-trans,poly-cis-Undecaprenyl diphosphate => di-trans,poly-cis-Undecaprenyl phosphate. di-trans,poly-cis-Undecaprenyl diphosphate + H2O <=> di-trans,poly-cis-Undecaprenyl phosphate + Orthophosphate (R05627, EC 3.6.1.27). Catalysed by undecaprenyl-diphosphatase: BWD162_003430.

Other genes on the map:
  BWD162_007030: penicillin-binding protein 1A [K05366; EC 2.4.99.28, 3.4.16.4]
  BWD162_009270: cell division protein FtsI (penicillin-binding protein 3) [K03587; EC 3.4.16.4]

This pathway is Peptidoglycan biosynthesis - Bartonella sp. WD16.2.
KEGG pathway barw00550
Class: Metabolism > Glycan biosynthesis and metabolism

Peptidoglycan is a macromolecule made of long aminosugar strands cross-linked by short peptides. It forms the cell wall in bacteria surrounding the cytoplasmic membrane. The glycan strands are typically comprised of repeating N-acetylglucosamine (GlcNAc) and N-acetylmuramic acid (MurNAc) disaccharides. Each MurNAc is linked to a peptide of three to five amino acid residues. Disaccharide subunits are first assembled on the cytoplasmic side of the bacterial membrane on a polyisoprenoid anchor (lipid I and II). Polymerization of disaccharide subunits by transglycosylases and cross-linking of glycan strands by transpeptidases occur on the other side of the membrane. Bacterial cell wall biosynthesis inhibitors form a major class of antibiotics.
